One subsystem of SRR9274769.asm1 (Gibbons-Lab/2021_microbiome_course_data), a genome-scale metabolic model of an organism or community that the file does not name: 20 reactions and 22 genes.
The model file names no subsystems; reactions are grouped by the subsystem or pathway that their identifiers have in BiGG, VMH, KEGG or MetaCyc, so a group may be only a fragment of its pathway.

- D-Erythrose 4-phosphate + H2O + Phosphoenolpyruvate -> 2-Dehydro-3-deoxy-D-arabino-heptonate 7-phosphate + Phosphate in the cytosol. 3-deoxy-D-arabino-heptulosonate 7-phosphate synthetase (EC 2.5.1.54), encoded by k141_26_115 or k141_26_116.
- 2-Dehydro-3-deoxy-D-arabino-heptonate 7-phosphate -> 3-Dehydroquinate + Phosphate in the cytosol. 3-dehydroquinate synthase (EC 4.2.3.4), encoded by k141_47_112.
- 3-Dehydroquinate -> 3-Dehydroshikimate + H2O in the cytosol. 3-dehydroquinate dehydratase, irreversible (EC 4.2.1.10), encoded by k141_47_111 or k141_47_112 or k141_82_121.
- 3-Dehydroshikimate + H+ + Nicotinamide adenine dinucleotide phosphate - reduced <-> Nicotinamide adenine dinucleotide phosphate + Shikimate in the cytosol. Shikimate dehydrogenase (EC 1.1.1.25, 1.1.1.282), encoded by k141_47_112 or k141_81_10.
- ATP + Shikimate -> ADP + H+ + Shikimate 5-phosphate in the cytosol. Shikimate kinase (EC 2.7.1.71), encoded by k141_47_112.
- Phosphoenolpyruvate + Shikimate 5-phosphate <-> 5-O-(1-Carboxyvinyl)-3-phosphoshikimate + Phosphate in the cytosol. 3-phosphoshikimate 1-carboxyvinyltransferase (EC 2.5.1.19), encoded by k141_24_147 or k141_47_112 or k141_47_133.
- 5-O-(1-Carboxyvinyl)-3-phosphoshikimate -> Chorismate + Phosphate in the cytosol. Chorismate synthase (EC 4.2.3.5), encoded by k141_47_113.
- Chorismate + L-Glutamine -> Anthranilate + L-Glutamate + H+ + Pyruvate in the cytosol. Anthranilate synthase (EC 4.1.3.27), encoded by k141_47_25 or k141_93_80 or (k141_24_194 and k141_47_25) or (k141_47_25 and k141_93_80).
- Anthranilate + 5-Phospho-alpha-D-ribose 1-diphosphate -> Diphosphate + N-(5-Phospho-D-ribosyl)anthranilate in the cytosol. Anthranilate phosphoribosyltransferase (EC 2.4.2.18), encoded by k141_24_194 or k141_47_25 or k141_93_80.
- N-(5-Phospho-D-ribosyl)anthranilate -> 1-(2-Carboxyphenylamino)-1-deoxy-D-ribulose 5-phosphate in the cytosol. Phosphoribosylanthranilate isomerase (irreversible) (EC 5.3.1.24), encoded by k141_24_79.
- 1-(2-Carboxyphenylamino)-1-deoxy-D-ribulose 5-phosphate + H+ -> C'-(3-Indolyl)-glycerol 3-phosphate + CO2 + H2O in the cytosol. Indole-3-glycerol-phosphate synthase (EC 4.1.1.48), encoded by k141_47_24 or k141_93_80.
- C'-(3-Indolyl)-glycerol 3-phosphate + L-Serine -> Glyceraldehyde 3-phosphate + H2O + L-Tryptophan in the cytosol. Tryptophan synthase (indoleglycerol phosphate) (EC 4.2.1.20), encoded by k141_47_23 or k141_47_24 or (k141_47_23 and k141_47_24).
- C'-(3-Indolyl)-glycerol 3-phosphate -> Glyceraldehyde 3-phosphate + Indole in the cytosol. Tryptophan synthase (indoleglycerol phosphate) (EC 4.1.2.8, 4.2.1.20), encoded by k141_47_23 or k141_47_24 or (k141_47_23 and k141_47_24).
- Indole + L-Serine -> H2O + L-Tryptophan in the cytosol. Tryptophan synthase (indole) (EC 4.2.1.122, 4.2.1.20), encoded by k141_47_24 or (k141_47_23 and k141_47_24).
- 2-Oxoglutarate + L-Phenylalanine <-> L-Glutamate + Phenylpyruvate in the cytosol. Phenylalanine transaminase (EC 2.6.1.1, 2.6.1.5, 2.6.1.57, 2.6.1.9), encoded by k141_24_75 or k141_26_144 or k141_46_46 or k141_81_17 or k141_97_33.
- 2-Oxoglutarate + L-Tyrosine <-> 3-(4-Hydroxyphenyl)pyruvate + L-Glutamate in the cytosol. Tyrosine transaminase (EC 2.6.1.1, 2.6.1.5, 2.6.1.57, 2.6.1.9), encoded by k141_24_75 or k141_26_144 or k141_46_46 or k141_81_17 or k141_97_33.
- 3-(4-Hydroxyphenyl)pyruvate + L-Glutamate -> 2-Oxoglutarate + L-Tyrosine in the cytosol. Tyrosine transaminase  irreversible (EC 2.6.1.1, 2.6.1.5, 2.6.1.57, 2.6.1.9), encoded by k141_26_144.
- Chorismate -> Prephenate in the cytosol. Chorismate mutase (EC 5.4.99.5), encoded by k141_82_108.
- Nicotinamide adenine dinucleotide + Prephenate -> 3-(4-Hydroxyphenyl)pyruvate + CO2 + Nicotinamide adenine dinucleotide - reduced in the cytosol. Prephenate dehydrogenase (EC 1.3.1.12), encoded by k141_24_147 or k141_82_108.
- H+ + Prephenate -> CO2 + H2O + Phenylpyruvate in the cytosol. Prephenate dehydratase (EC 4.2.1.51, 4.2.1.91), encoded by k141_24_146.

Genes: k141_24_194, k141_47_25, k141_93_80, k141_82_108, k141_47_113, k141_26_115, k141_26_116, k141_47_112, k141_47_111, k141_82_121, k141_47_24, k141_24_75, k141_26_144, k141_46_46, k141_81_17, k141_97_33, k141_24_147, k141_24_146, k141_24_79, k141_47_133, k141_81_10, k141_47_23

Subsystem: Tyrosine, Tryptophan, and Phenylalanine Metabolism